Pathway: Propanoate metabolism - Picosynechococcus sp. PCC 7003
KEGG pathway syl00640
Organism: Picosynechococcus sp. PCC 7003 (Prokaryotes > Bacteria > Cyanobacteriota > Picosynechococcus)
Derived from the reference map by orthology, which does not show that the pathway is active here.
Class: Metabolism > Carbohydrate metabolism

Reactions:
  Oxaloacetate + Propanoyl-CoA <=> 2-Methylcitrate. 2-Methylcitrate + CoA <=> Propanoyl-CoA + Oxaloacetate + H2O (R00931, EC 2.3.3.5). Catalysed by 2-methylcitrate synthase: AWQ21_11440.
  (Z)-But-2-ene-1,2,3-tricarboxylate <=> (2S,3R)-3-Hydroxybutane-1,2,3-tricarboxylate. (2S,3R)-3-Hydroxybutane-1,2,3-tricarboxylate <=> (Z)-But-2-ene-1,2,3-tricarboxylate + H2O (R04425, EC 4.2.1.99). Catalysed by aconitate hydratase 2 / 2-methylisocitrate dehydratase: AWQ21_07770.
  Propanoyl-CoA <=> Propionyladenylate. Propionyladenylate + CoA <=> AMP + Propanoyl-CoA (R00926, EC 6.2.1.1). Catalysed by acetyl-CoA synthetase: AWQ21_09270.
  Propionyladenylate <=> Propanoate. ATP + Propanoate <=> Diphosphate + Propionyladenylate (R01354, EC 6.2.1.1). Catalysed by acetyl-CoA synthetase: AWQ21_09270.
  Enzyme N6-(dihydrolipoyl)lysine => Enzyme N6-(lipoyl)lysine. Enzyme N6-(dihydrolipoyl)lysine + NAD+ <=> Enzyme N6-(lipoyl)lysine + NADH + H+ (R07618, EC 1.8.1.4). Catalysed by dihydrolipoyl dehydrogenase: AWQ21_05505.
  Acetyl-CoA => Malonyl-CoA. ATP + Acetyl-CoA + HCO3- <=> ADP + Orthophosphate + Malonyl-CoA (R00742, EC 6.4.1.2). Catalysed by acetyl-CoA carboxylase, biotin carboxylase subunit: AWQ21_10800; acetyl-CoA carboxylase carboxyl transferase subunit alpha: AWQ21_12320; acetyl-CoA carboxylase carboxyl transferase subunit beta: AWQ21_00285; acetyl-CoA carboxylase biotin carboxyl carrier protein: AWQ21_00250.
  Succinate <=> Succinyl-CoA. ATP + Succinate + CoA <=> ADP + Orthophosphate + Succinyl-CoA (R00405, EC 6.2.1.5). Catalysed by succinyl-CoA synthetase alpha subunit: AWQ21_05175; succinyl-CoA synthetase beta subunit: AWQ21_05170.
